Central Metabolism in an organism or community that the file does not name
Subsystem of SRR9205627.asm1 (Gibbons-Lab/2021_microbiome_course_data), a genome-scale metabolic model of an organism or community that the file does not name. It holds 7 reactions and 8 genes.
The model file names no subsystems; reactions are grouped by the subsystem or pathway that their identifiers have in BiGG, VMH, KEGG or MetaCyc, so a group may be only a fragment of its pathway.

- 3-Hydroxypropanal + H+ + NADH <=> 1,3-Propanediol + NAD+ in the cytosol. 1,3-propanediol dehydrogenase (EC 1.1.1.202), encoded by k141_3_89.
- Butanoyl-CoA <=> Isobutyryl-CoA in the cytosol. Isobutyryl-CoA mutase (EC 5.4.99.13), encoded by k141_75_255.
- Myo-Inositol + NAD+ => 2-Inosose + H+ + NADH in the cytosol. Inositol 2-dehydrogenase (EC 1.1.1.18), encoded by k141_108_52.
- Acetoacetate + Succinyl-CoA <=> Acetoacetyl-CoA + Succinate in the cytosol. 3-oxoacid CoA-transferase (Succinyl-CoA: acetoacetate) (EC 2.8.3.5), encoded by k141_24_11.
- 2 H+ [periplasm] + Menaquinone 8 [cytosol] + Succinate [cytosol] => Fumarate [cytosol] + 2 H+ [cytosol] + Menaquinol 8 [cytosol]. Fumarate reductase / succinate dehydrogenase (irreversible) (periplasmic, membrane potential dissipating), encoded by k141_30_94 and k141_30_95 and k141_30_96.
- ATP + Phosphate + Pyruvate => AMP + H+ + Phosphoenolpyruvate + Diphosphate in the cytosol. Pyruvate,phosphate dikinase. (EC 2.7.9.1), encoded by k141_120_42.
- Vinylacetyl-CoA <=> Crotonoyl-CoA in the cytosol. Vinylacetyl-CoA Delta-isomerase (EC 5.3.3.3), no gene assigned.

Genes: k141_3_89, k141_30_94, k141_30_95, k141_30_96, k141_75_255, k141_108_52, k141_24_11, k141_120_42